One subsystem of iNbom (maureencarey/paradigm), a genome-scale metabolic model of an organism or community that the file does not name: 26 reactions.
The model file names no subsystems; reactions are grouped by the subsystem or pathway that their identifiers have in BiGG, VMH, KEGG or MetaCyc, so a group may be only a fragment of its pathway.

1. Acyl-[acyl-carrier-protein] synthetase  (n-C18:1)
   Acyl carrier protein + ATP + Octadecenoate (n-C18:1) -> AMP + Cis-octadec-11-enoyl-[acyl-carrier protein] (n-C18:1) + Diphosphate  (cytoplasm)
   MetaNetX MNXR95144

2. Acyl-[acyl-carrier-protein] synthetase  (n-C18:0), EC 6.2.1.20
   Acyl carrier protein + ATP + Octadecanoate (n-C18:0) -> AMP + Octadecanoyl-ACP (n-C18:0ACP) + Diphosphate  (cytoplasm)
   MetaNetX MNXR95145

3. Acyl-[acyl-carrier-protein] synthetase  (n-C8:0), EC 6.2.1.
   Acyl carrier protein + ATP + Octanoate (n-C8:0) -> AMP + Octanoyl-ACP (n-C8:0ACP) + Diphosphate  (cytoplasm)
   MetaNetX MNXR95148

4. Glucosamine-1-phosphate N-acetyltransferase, EC 2.3.1.157, 2.3.1.4
   Acetyl-CoA + D-Glucosamine 1-phosphate -> N-Acetyl-D-glucosamine 1-phosphate + CoA + H+  (cytoplasm)
   MetaNetX MNXR99841

5. UDP-N-acetylglucosamine diphosphorylase, EC 2.7.7.23
   N-Acetyl-D-glucosamine 1-phosphate + H+ + UTP -> Diphosphate + UDP-N-acetyl-D-glucosamine  (cytoplasm)
   MetaNetX MNXR105033

6. Mannose-1-phosphate guanylyltransferase (GDP), EC 2.7.7.22
   GDP + H+ + D-Mannose 1-phosphate -> GDP-D-mannose + Phosphate  (cytoplasm)
   Rhea 12908, 12905; KEGG R00883; MetaNetX MNXR101376

7. Acyl-[acyl-carrier-protein] synthetase (n-C14:0), EC 6.2.1.20
   Acyl carrier protein + ATP + Tetradecanoate (n-C14:0) -> AMP + Myristoyl-ACP (n-C14:0ACP) + Diphosphate  (cytoplasm)
   MetaNetX MNXR95138

8. Acyl-[acyl-carrier-protein] synthetase  (n-C16:0), EC 6.2.1.20
   Acyl carrier protein + ATP + Hexadecanoate (n-C16:0) -> AMP + Palmitoyl-ACP (n-C16:0ACP) + Diphosphate  (cytoplasm)
   MetaNetX MNXR95142

9. Acyl-[acyl-carrier-protein] synthetase  (n-C16:1)
   Acyl carrier protein + ATP + Hexadecenoate (n-C16:1) -> AMP + Cis-hexadec-9-enoyl-[acyl-carrier protein] (n-C16:1) + Diphosphate  (cytoplasm)
   MetaNetX MNXR95143

10. Acyl-[acyl-carrier-protein] synthetase  (n-C12:0), EC 6.2.1.
   Acyl carrier protein + ATP + Dodecanoate (n-C12:0) -> AMP + Dodecanoyl-ACP (n-C12:0ACP) + Diphosphate  (cytoplasm)
   MetaNetX MNXR95146

11. UTP-glucose-1-phosphate uridylyltransferase (irreversible), EC 2.7.7.9, 2.7.7.64
   D-Glucose 1-phosphate + H+ + UTP -> Diphosphate + UDPglucose  (cytoplasm)
   Rhea 19889, 19891; KEGG R00289; MetaNetX MNXR143121

12. Glucose-1-phosphate thymidylyltransferase, EC 2.7.7.24
   DTTP + D-Glucose 1-phosphate + H+ -> DTDPglucose + Diphosphate  (cytoplasm)
   Rhea 15227, 15225; KEGG R02328; MetaNetX MNXR99846

13. Phosphoglucosamine mutase, EC 5.4.2.10
   D-Glucosamine 1-phosphate -> D-Glucosamine 6-phosphate  (cytoplasm)
   Rhea 23426, 23424; KEGG R02060; MetaNetX MNXR102526

14. Acyl-[acyl-carrier-protein] synthetase  (n-C14:1), EC 6.2.1.20
   Acyl carrier protein + ATP + Tetradecenoate (n-C14:1) -> AMP + Diphosphate + Cis-tetradec-7-enoyl-[acyl-carrier protein] (n-C14:1)  (cytoplasm)
   MetaNetX MNXR95141

15. Acyl-[acyl-carrier-protein] synthetase  (n-C10:0), EC 6.2.1.20
   Acyl carrier protein + ATP + Decanoate (n-C10:0) -> AMP + Decanoyl-ACP (n-C10:0ACP) + Diphosphate  (cytoplasm)
   MetaNetX MNXR95147

16. Glutamine-fructose-6-phosphate transaminase, EC 2.6.1.16
   D-Fructose 6-phosphate + L-Glutamine -> D-Glucosamine 6-phosphate + L-Glutamate  (cytoplasm)
   MetaNetX MNXR100107

17. Fatty-acid-CoA ligase (tetradecanoate transport via vectoral Co-A coupling)
   ATP [cytoplasm] + CoA [cytoplasm] + H+ [extracellular] + Tetradecanoate (n-C14:0) [extracellular] -> AMP [cytoplasm] + H+ [cytoplasm] + Diphosphate [cytoplasm] + Tetradecanoyl-CoA (n-C14:0CoA) [cytoplasm]
   MetaNetX MNXR99147

18. Fatty-acid-CoA ligase (tetradecenoate transport via vectoral Co-A coupling)
   ATP [cytoplasm] + CoA [cytoplasm] + H+ [extracellular] + Tetradecenoate (n-C14:1) [extracellular] -> AMP [cytoplasm] + H+ [cytoplasm] + Diphosphate [cytoplasm] + Tetradecenoyl-CoA (n-C14:1CoA) [cytoplasm]
   MetaNetX MNXR99149

19. Fatty-acid-CoA ligase (hexadecanoate transport via vectoral Co-A coupling)
   ATP [cytoplasm] + CoA [cytoplasm] + H+ [extracellular] + Hexadecanoate (n-C16:0) [extracellular] -> AMP [cytoplasm] + H+ [cytoplasm] + Palmitoyl-CoA (n-C16:0CoA) [cytoplasm] + Diphosphate [cytoplasm]
   Rhea 51716, 51718; MetaNetX MNXR99155

20. Fatty-acid-CoA ligase (octadecenoate transport via vectoral Co-A coupling)
   ATP [cytoplasm] + CoA [cytoplasm] + H+ [extracellular] + Octadecenoate (n-C18:1) [extracellular] -> AMP [cytoplasm] + H+ [cytoplasm] + Octadecenoyl-CoA (n-C18:1CoA) [cytoplasm] + Diphosphate [cytoplasm]
   MetaNetX MNXR99173

21. Fatty-acid-CoA ligase (hexanoate transport via vectoral Co-A coupling)
   ATP [cytoplasm] + CoA [cytoplasm] + H+ [extracellular] + Hexanoate (n-C6:0) [extracellular] -> AMP [cytoplasm] + H+ [cytoplasm] + Hexanoyl-CoA (n-C6:0CoA) [cytoplasm] + Diphosphate [cytoplasm]
   MetaNetX MNXR99204

22. Fatty-acid-CoA ligase (decanoate transport via vectoral Co-A coupling)
   ATP [cytoplasm] + CoA [cytoplasm] + Decanoate (n-C10:0) [extracellular] + H+ [extracellular] -> AMP [cytoplasm] + Decanoyl-CoA (n-C10:0CoA) [cytoplasm] + H+ [cytoplasm] + Diphosphate [cytoplasm]
   MetaNetX MNXR99142

23. Fatty-acid-CoA ligase (hexadecenoate transport via vectoral Co-A coupling)
   ATP [cytoplasm] + CoA [cytoplasm] + H+ [extracellular] + Hexadecenoate (n-C16:1) [extracellular] -> AMP [cytoplasm] + H+ [cytoplasm] + Hexadecenoyl-CoA (n-C16:1CoA) [cytoplasm] + Diphosphate [cytoplasm]
   MetaNetX MNXR99158

24. Fatty-acid-CoA ligase (octadecanoate transport via vectoral Co-A coupling)
   ATP [cytoplasm] + CoA [cytoplasm] + H+ [extracellular] + Octadecanoate (n-C18:0) [extracellular] -> AMP [cytoplasm] + H+ [cytoplasm] + Diphosphate [cytoplasm] + Stearoyl-CoA (n-C18:0CoA) [cytoplasm]
   Rhea 51722, 51721; MetaNetX MNXR99167

25. Fatty-acid-CoA ligase (dodecanoate transport via vectoral Co-A coupling)
   ATP [cytoplasm] + CoA [cytoplasm] + Dodecanoate (n-C12:0) [extracellular] + H+ [extracellular] -> AMP [cytoplasm] + Dodecanoyl-CoA (n-C12:0CoA) [cytoplasm] + H+ [cytoplasm] + Diphosphate [cytoplasm]
   MetaNetX MNXR99144

26. Fatty-acid-CoA ligase (octanoate transport via vectoral Co-A coupling)
   ATP [cytoplasm] + CoA [cytoplasm] + H+ [extracellular] + Octanoate (n-C8:0) [extracellular] -> AMP [cytoplasm] + H+ [cytoplasm] + Octanoyl-CoA (n-C8:0CoA) [cytoplasm] + Diphosphate [cytoplasm]
   Rhea 51826, 51827; MetaNetX MNXR99206

Subsystem: Cell Envelope Biosynthesis